One subsystem of Path2Models BMID000000140288, a genome-scale metabolic model of Mesorhizobium sp. (strain BNC1): 30 reactions and 59 genes.
The model assigns no subsystems; reactions are grouped by the KEGG pathway of their KEGG reaction, so a group may be only a fragment of its pathway. Arrows are two-way because the pipeline did not curate directions.

reaction | equation | compartment | EC | gene rule | PMID
D-fructose-1,6-bisphosphate D-glyceraldehyde-3-phosphate-lyase (glycerone-phosphate-forming) | D-fructofuranose 1,6-bisphosphate(4-) <-> D-glyceraldehyde 3-phosphate + glycerone phosphate | intracellular | 4.1.2.13 | Meso_3436 or MetaCyc_GI09_3496_MONOMER | -
ATP:D-fructose-6-phosphate 1-phosphotransferase | H(+) + D-fructofuranose 1,6-bisphosphate(4-) + ADP <-> ATP + beta-D-fructofuranose 6-phosphate(2-) | intracellular | 2.7.1.11 | Meso_3467 or Meso_0989 or MetaCyc_GI09_3528_MONOMER | -
D-Fructose-1,6-bisphosphate 1-phosphohydrolase | H2O + D-fructofuranose 1,6-bisphosphate(4-) <-> beta-D-fructofuranose 6-phosphate(2-) + phosphate | intracellular | 3.1.3.11 | Meso_0989 or Meso_3467 or MetaCyc_GI09_1000_MONOMER | -
3-Phosphoserine:2-oxoglutarate aminotransferase | 2-oxoglutarate + O-phospho-L-serine <-> 3-phospho-hydroxypyruvate + L-glutamate | intracellular | 2.6.1.52 | Meso_3162 or MetaCyc_GI09_3219_MONOMER | -
3-Phospho-D-glycerate:NAD+ 2-oxidoreductase | H(+) + NADH(2-) + 3-phospho-hydroxypyruvate <-> 3-phospho-D-glycerate + NAD(+) | intracellular | 1.1.1.95 | Meso_3161 or MetaCyc_GI09_3218_MONOMER | -
2-Phospho-D-glycerate 2,3-phosphomutase | 3-phospho-D-glycerate <-> 2-phospho-D-glycerate | intracellular | 5.4.2.1, 5.4.2.4 | Meso_0728 or Meso_2693 or Meso_3591 or MetaCyc_GI09_735_MONOMER or MetaCyc_GI09_2738_MONOMER or MetaCyc_GI09_3653_MONOMER | -
2-phospho-D-glycerate hydro-lyase (phosphoenolpyruvate-forming) | H2O + phosphoenolpyruvate <-> 2-phospho-D-glycerate | intracellular | 4.2.1.11 | Meso_1632 or MetaCyc_GI09_1659_MONOMER | -
ATP:(R)-glycerate 2-phosphotransferase | H(+) + 2-phospho-D-glycerate + ADP <-> D-glycerate + ATP | intracellular | 2.7.1.165, 2.7.1.31 | MetaCyc_GI09_2887_MONOMER | -
D-Glycerate:NAD+ 2-oxidoreductase | H(+) + NADH(2-) + 3-hydroxypyruvate <-> D-glycerate + NAD(+) | intracellular | 1.1.1.26, 1.1.1.29, 1.1.1.79, 1.1.1.81 | Meso_2839 or Meso_4079 | -
(S)-malate:NAD+ oxidoreductase | H(+) + NADH(2-) + oxaloacetate <-> NAD(+) + (S)-malate | intracellular | 1.1.1.299, 1.1.1.37, 1.1.1.38 | Meso_3395 or MetaCyc_GI09_3455_MONOMER | -
(R)-2-hydroxyacid:NAD+ oxidoreductase | H(+) + NADH(2-) + 3-sulfonatopyruvate(2-) <-> (R)-3-sulfolactate + NAD(+) | intracellular | 1.1.1.-, 1.1.1.272, 1.1.1.337 | Meso_4453 | -
Formate:NAD+ oxidoreductase | formate + NAD(+) <-> NADH(2-) + CO(2) | intracellular | 1.2.1.2 | Meso_2427 or Meso_2450 or Meso_2451 or MetaCyc_GI09_2465_MONOMER or MetaCyc_GI09_2489_MONOMER | -
pyruvate:ferredoxin 2-oxidoreductase (CoA-acetylating) | H(+) + CO(2) + reduced ferredoxin + acetyl-CoA(4-) <-> CoA + oxidized ferredoxin + pyruvate | intracellular | 1.2.7.-, 1.2.7.1 | Meso_1626 or Meso_1628 or Meso_1629 or Meso_1630 or Meso_3400 or Meso_4269 | -
ATP:pyruvate,water phosphotransferase | H2O + pyruvate + ATP <-> 2 H(+) + AMP + phosphoenolpyruvate + phosphate | intracellular | 2.7.9.2 | Meso_3256 | -
phosphate:oxaloacetate carboxy-lyase (adding phosphate;phosphoenolpyruvate-forming) | H(+) + oxaloacetate + phosphate <-> CO(2) + H2O + phosphoenolpyruvate | intracellular | 4.1.1.31 | Meso_3502 | -
formate:NADP+ oxidoreductase | formate + NADP(+) <-> CO(2) + NADPH | intracellular | 1.2.1.2, 1.2.1.43 | Meso_2427 or Meso_2450 or Meso_2451 or MetaCyc_GI09_2465_MONOMER | -
sulfopyruvate carboxy-lyase | H(+) + 3-sulfonatopyruvate(2-) <-> CO(2) + sulfoacetaldehyde | intracellular | 4.1.1.79 | MetaCyc_GI09_1082_MONOMER | -
S-(hydroxymethyl)glutathione dehydrogenase | H(+) + NADH(2-) + S-formylglutathionate(1-) <-> S-(hydroxymethyl)glutathione(1-) + NAD(+) | intracellular | 1.-.-.-, 1.1.1.284 | Meso_2671 | -
S-(hydroxymethyl)glutathione synthase | formaldehyde + glutathione <-> S-(hydroxymethyl)glutathione(1-) | intracellular | 4.4.1.22 | - | -
methanol:NAD+ oxidoreductase | H(+) + NADH(2-) + formaldehyde <-> methanol + NAD(+) | intracellular | 1.1.1.244 | Meso_0626 | -
Methanol:oxygen oxidereductase | hydrogen peroxide + formaldehyde <-> methanol + dioxygen | intracellular | 1.1.3.13 | Meso_0626 | -
methanol:ferricytochrome-c oxidoreductase | 2 H(+) + 2 ferrocytochrome c + formaldehyde <-> methanol + 2 ferricytochrome c | intracellular | 1.1.2.7 | Meso_0626 | -
O-phospho-L-serine phosphohydrolase | H2O + O-phospho-L-serine <-> L-serine + phosphate | intracellular | 3.1.3.2, 3.1.3.26, 3.1.3.3, 3.1.3.8 | Meso_1744 or MetaCyc_GI09_1771_MONOMER | -
L-Serine:glyoxylate aminotransferase | L-serine + glyoxylate <-> glycine + 3-hydroxypyruvate | intracellular | 2.6.1.45 | Meso_3308 or Meso_1134 or Meso_4270 or MetaCyc_GI09_3367_MONOMER | -
5,10-Methylenetetrahydrofolate:glycine hydroxymethyltransferase | (6R)-5,10-methylenetetrahydrofolate + H2O + glycine <-> L-serine + (6S)-5,6,7,8-tetrahydrofolate | intracellular | 2.1.2.1 | Meso_1134 or Meso_4270 or Meso_1018 or Meso_4268 or MetaCyc_GI09_1152_MONOMER or MetaCyc_GI09_4342_MONOMER | -
5,10-methylenetetrahydromethanopterin:glycine hydroxymethyltransferase | H2O + glycine + 5,10-methylenetetrahydromethanopterin(3-) <-> L-serine + 5,6,7,8-tetrahydromethanopterin(3-) | intracellular | 2.1.2.-, 2.1.2.1 | Meso_1134 or Meso_4270 | -
carbon monoxide dehydrogenase/acetyl-CoA synthase (CODH/ACS) | H(+) + acetyl-CoA(4-) + 5,6,7,8-tetrahydromethanopterin(3-) <-> CoA + 5-methyl-5,6,7,8-tetrahydromethanopterin + carbon monoxide(1+) | intracellular | 1.2.7.4, 1.2.99.2, 2.1.1.245, 2.3.1.-, 2.3.1.169 | Meso_0058 or Meso_0060 or Meso_0907 | -
ATP:acetate phosphotransferase | acetyl phosphate(2-) + ADP <-> acetate + ATP | intracellular | 2.7.2.1, 2.7.2.15 | Meso_2235 or MetaCyc_GI09_2273_MONOMER | -
Acetate:CoA ligase (AMP-forming) | diphosphate(3-) + AMP + acetyl-CoA(4-) <-> CoA + acetate + ATP | intracellular | 6.2.1.1 | Meso_3431 or MetaCyc_GI09_171_MONOMER or MetaCyc_GI09_3491_MONOMER | -
acetyl-CoA:phosphate acetyltransferase | CoA + acetyl phosphate(2-) <-> acetyl-CoA(4-) + phosphate | intracellular | 2.3.1.8 | MetaCyc_GI09_4097_MONOMER | -

Genes: Meso_3436, MetaCyc_GI09_3496_MONOMER, Meso_1632, MetaCyc_GI09_1659_MONOMER, Meso_0728, Meso_2693, Meso_3591, MetaCyc_GI09_735_MONOMER, MetaCyc_GI09_2738_MONOMER, MetaCyc_GI09_3653_MONOMER, Meso_3467, Meso_0989, MetaCyc_GI09_3528_MONOMER, MetaCyc_GI09_1000_MONOMER, Meso_3431, MetaCyc_GI09_171_MONOMER, MetaCyc_GI09_3491_MONOMER, Meso_3395, MetaCyc_GI09_3455_MONOMER, Meso_3308, Meso_1134, Meso_4270, MetaCyc_GI09_3367_MONOMER, Meso_3161, MetaCyc_GI09_3218_MONOMER, Meso_3162, MetaCyc_GI09_3219_MONOMER, Meso_1744, MetaCyc_GI09_1771_MONOMER, Meso_1018, Meso_4268, MetaCyc_GI09_1152_MONOMER, MetaCyc_GI09_4342_MONOMER, Meso_2839, Meso_4079, Meso_4453, Meso_2235, MetaCyc_GI09_2273_MONOMER, Meso_2427, Meso_2450, Meso_2451, MetaCyc_GI09_2465_MONOMER, MetaCyc_GI09_2489_MONOMER, Meso_2671, Meso_0058, Meso_0060, Meso_0907, Meso_0626, Meso_1626, Meso_1628, Meso_1629, Meso_1630, Meso_3400, Meso_4269, Meso_3502, Meso_3256, MetaCyc_GI09_2887_MONOMER, MetaCyc_GI09_4097_MONOMER, MetaCyc_GI09_1082_MONOMER

Subsystem: Methane metabolism